A KEGG organism pathway
Organism: Lysinibacillus louembei (Prokaryotes > Bacteria > Bacilli > Lysinibacillus) (part 4 of 7)
Genes are placed on KEGG's reference pathway by orthology. The organism may not use every step.

Reaction sequence 50 (genes listed for only part of it)
6. New starting compound: Dimethylbenzimidazole <=> N1-(5-Phospho-alpha-D-ribosyl)-5,6-dimethylbenzimidazole. Reaction R04148. No gene is listed for this step.
7. N1-(5-Phospho-alpha-D-ribosyl)-5,6-dimethylbenzimidazole <=> alpha-Ribazole. N1-(5-Phospho-alpha-D-ribosyl)-5,6-dimethylbenzimidazole + H2O <=> alpha-Ribazole + Orthophosphate (R04594, EC 3.1.3.73). Catalysed by alpha-ribazole phosphatase: R6U77_16725.
8. Adenosine-GDP-cobinamide + alpha-Ribazole <=> Cobamide coenzyme. Cobamide coenzyme + GMP <=> Adenosine-GDP-cobinamide + alpha-Ribazole (R05223, EC 2.7.8.26). Catalysed by adenosylcobinamide-GDP ribazoletransferase: cobS (R6U77_16730).

Reaction sequence 51 (genes listed for only part of it)
1. Chorismate <=> Isochorismate (R01717, EC 5.4.4.2). Catalysed by menaquinone-specific isochorismate synthase: R6U77_11450.
2. Isochorismate <=> 2-Succinyl-5-enolpyruvyl-6-hydroxy-3-cyclohexene-1-carboxylate. Isochorismate + 2-Oxoglutarate <=> 2-Succinyl-5-enolpyruvyl-6-hydroxy-3-cyclohexene-1-carboxylate + CO2 (R08165, EC 2.2.1.9). Catalysed by 2-succinyl-5-enolpyruvyl-6-hydroxy-3-cyclohexene-1-carboxylate synthase: menD (R6U77_11455).
3. 2-Succinyl-5-enolpyruvyl-6-hydroxy-3-cyclohexene-1-carboxylate <=> (1R,6R)-6-Hydroxy-2-succinylcyclohexa-2,4-diene-1-carboxylate. 2-Succinyl-5-enolpyruvyl-6-hydroxy-3-cyclohexene-1-carboxylate <=> (1R,6R)-6-Hydroxy-2-succinylcyclohexa-2,4-diene-1-carboxylate + Pyruvate (R08166, EC 4.2.99.20). Catalysed by 2-succinyl-6-hydroxy-2,4-cyclohexadiene-1-carboxylate synthase: menH (R6U77_11460).
4. (1R,6R)-6-Hydroxy-2-succinylcyclohexa-2,4-diene-1-carboxylate <=> 2-Succinylbenzoate. 2-Succinylbenzoate + H2O <=> (1R,6R)-6-Hydroxy-2-succinylcyclohexa-2,4-diene-1-carboxylate (R04031, EC 4.2.1.113). Catalysed by o-succinylbenzoate synthase: menC (R6U77_10300).
5. 2-Succinylbenzoate <=> 2-Succinylbenzoyl-CoA. ATP + 2-Succinylbenzoate + CoA <=> AMP + Diphosphate + 2-Succinylbenzoyl-CoA (R04030, EC 6.2.1.26). Catalysed by o-succinylbenzoate---CoA ligase: R6U77_11490.
6. 2-Succinylbenzoyl-CoA <=> 1,4-Dihydroxy-2-naphthoyl-CoA. 2-Succinylbenzoyl-CoA <=> 1,4-Dihydroxy-2-naphthoyl-CoA + H2O (R07263, EC 4.1.3.36). Catalysed by naphthoate synthase: menB (R6U77_11465).
7. 1,4-Dihydroxy-2-naphthoyl-CoA <=> 1,4-Dihydroxy-2-naphthoate. Reaction R07262. No gene is listed for this step.
8. 1,4-Dihydroxy-2-naphthoate + all-trans-Polyprenyl diphosphate <=> Demethylmenaquinol. all-trans-Polyprenyl diphosphate + 1,4-Dihydroxy-2-naphthoate <=> Demethylmenaquinol + Diphosphate + CO2 (R10757, EC 2.5.1.74). Catalysed by 1,4-dihydroxy-2-naphthoate polyprenyltransferase: R6U77_11445.
9. Demethylmenaquinol <=> Menaquinol. Demethylmenaquinol + S-Adenosyl-L-methionine <=> Menaquinol + S-Adenosyl-L-homocysteine (R09736, EC 2.1.1.163). Catalysed by demethylmenaquinone methyltransferase / 2-methoxy-6-polyprenyl-1,4-benzoquinol methylase: R6U77_17820.

Reaction sequence 52 (genes listed for only part of it)
1. D-Glyceraldehyde 3-phosphate + Pyruvate <=> 1-Deoxy-D-xylulose 5-phosphate. Pyruvate + D-Glyceraldehyde 3-phosphate <=> 1-Deoxy-D-xylulose 5-phosphate + CO2 (R05636, EC 2.2.1.7). Catalysed by 1-deoxy-D-xylulose-5-phosphate synthase: dxs (R6U77_13690).
2. 1-Deoxy-D-xylulose 5-phosphate <=> 2-C-Methyl-D-erythritol 4-phosphate. 2-C-Methyl-D-erythritol 4-phosphate + NADP+ <=> 1-Deoxy-D-xylulose 5-phosphate + NADPH + H+ (R05688, EC 1.1.1.267). Catalysed by 1-deoxy-D-xylulose-5-phosphate reductoisomerase: dxr (R6U77_18815).
3. 2-C-Methyl-D-erythritol 4-phosphate <=> 4-(Cytidine 5'-diphospho)-2-C-methyl-D-erythritol. 2-C-Methyl-D-erythritol 4-phosphate + CTP <=> 4-(Cytidine 5'-diphospho)-2-C-methyl-D-erythritol + Diphosphate (R05633, EC 2.7.7.60). Catalysed by 2-C-methyl-D-erythritol 4-phosphate cytidylyltransferase: ispD (R6U77_05670).
4. 4-(Cytidine 5'-diphospho)-2-C-methyl-D-erythritol <=> 2-Phospho-4-(cytidine 5'-diphospho)-2-C-methyl-D-erythritol. 4-(Cytidine 5'-diphospho)-2-C-methyl-D-erythritol + ATP <=> 2-Phospho-4-(cytidine 5'-diphospho)-2-C-methyl-D-erythritol + ADP (R05634, EC 2.7.1.148). Catalysed by 4-diphosphocytidyl-2-C-methyl-D-erythritol kinase: ispE (R6U77_04500).
5. 2-Phospho-4-(cytidine 5'-diphospho)-2-C-methyl-D-erythritol <=> 2-C-Methyl-D-erythritol 2,4-cyclodiphosphate. 2-Phospho-4-(cytidine 5'-diphospho)-2-C-methyl-D-erythritol <=> 2-C-Methyl-D-erythritol 2,4-cyclodiphosphate + CMP (R05637, EC 4.6.1.12). Catalysed by 2-C-methyl-D-erythritol 2,4-cyclodiphosphate synthase: ispF (R6U77_05685).
6. 2-C-Methyl-D-erythritol 2,4-cyclodiphosphate <=> 1-Hydroxy-2-methyl-2-butenyl 4-diphosphate. 2-C-Methyl-D-erythritol 2,4-cyclodiphosphate + 2 Reduced ferredoxin <=> 1-Hydroxy-2-methyl-2-butenyl 4-diphosphate + H2O + 2 Oxidized ferredoxin (R08689, EC 1.17.7.1). Catalysed by (E)-4-hydroxy-3-methylbut-2-enyl-diphosphate synthase: ispG (R6U77_16640). Alternatively: 1-Hydroxy-2-methyl-2-butenyl 4-diphosphate + H2O + Oxidized flavodoxin <=> 2-C-Methyl-D-erythritol 2,4-cyclodiphosphate + Reduced flavodoxin (R10859, EC 1.17.7.3). Catalysed by (E)-4-hydroxy-3-methylbut-2-enyl-diphosphate synthase: ispG.
7. 1-Hydroxy-2-methyl-2-butenyl 4-diphosphate <=> Isopentenyl diphosphate. 1-Hydroxy-2-methyl-2-butenyl 4-diphosphate + 2 Reduced ferredoxin + 2 H+ <=> Isopentenyl diphosphate + 2 Oxidized ferredoxin + H2O (R05884, EC 1.17.7.4). Catalysed by 4-hydroxy-3-methylbut-2-en-1-yl diphosphate reductase: R6U77_16785.
8. Isopentenyl diphosphate <=> Dimethylallyl diphosphate. Reaction R01123. No gene is listed for this step.

Reaction sequence 53 (genes listed for only part of it)
1. Malonyl-[acyl-carrier protein] <=> Malonyl-[acp] methyl ester. Reaction R09543. No gene is listed for this step.
2. Malonyl-[acp] methyl ester <=> 3-Ketoglutaryl-[acp] methyl ester. Malonyl-[acp] methyl ester + Malonyl-[acyl-carrier protein] <=> 3-Ketoglutaryl-[acp] methyl ester + CO2 + Acyl-carrier protein (R10115, EC 2.3.1.179). Catalysed by 3-oxoacyl-[acyl-carrier-protein] synthase II: fabF.
3. 3-Ketoglutaryl-[acp] methyl ester <=> 3-Hydroxyglutaryl-[acp] methyl ester. 3-Ketoglutaryl-[acp] methyl ester + NADPH + H+ <=> 3-Hydroxyglutaryl-[acp] methyl ester + NADP+ (R10116, EC 1.1.1.100). Catalysed by 3-oxoacyl-[acyl-carrier protein] reductase: R6U77_05215, R6U77_18665, fabG.
4. 3-Hydroxyglutaryl-[acp] methyl ester <=> Enoylglutaryl-[acp] methyl ester. 3-Hydroxyglutaryl-[acp] methyl ester <=> Enoylglutaryl-[acp] methyl ester + H2O (R10117, EC 4.2.1.59). Catalysed by 3-hydroxyacyl-[acyl-carrier-protein] dehydratase: fabZ.
5. Enoylglutaryl-[acp] methyl ester <=> Glutaryl-[acp] methyl ester. Enoylglutaryl-[acp] methyl ester + NADPH + H+ <=> Glutaryl-[acp] methyl ester + NADP+ (R10118, EC 1.3.1.10). Catalysed by enoyl-[acyl-carrier protein] reductase I: R6U77_17975.
6. Glutaryl-[acp] methyl ester <=> 3-Ketopimeloyl-[acp] methyl ester. Glutaryl-[acp] methyl ester + Malonyl-[acyl-carrier protein] <=> 3-Ketopimeloyl-[acp] methyl ester + CO2 + Acyl-carrier protein (R10119, EC 2.3.1.179). Catalysed by 3-oxoacyl-[acyl-carrier-protein] synthase II: fabF.
7. 3-Ketopimeloyl-[acp] methyl ester <=> 3-Hydroxypimeloyl-[acp] methyl ester. 3-Ketopimeloyl-[acp] methyl ester + NADPH + H+ <=> 3-Hydroxypimeloyl-[acp] methyl ester + NADP+ (R10120, EC 1.1.1.100). Catalysed by 3-oxoacyl-[acyl-carrier protein] reductase: R6U77_05215, R6U77_18665, fabG.
8. 3-Hydroxypimeloyl-[acp] methyl ester <=> Enoylpimeloyl-[acp] methyl ester. 3-Hydroxypimeloyl-[acp] methyl ester <=> Enoylpimeloyl-[acp] methyl ester + H2O (R10121, EC 4.2.1.59). Catalysed by 3-hydroxyacyl-[acyl-carrier-protein] dehydratase: fabZ.
9. Enoylpimeloyl-[acp] methyl ester <=> Pimeloyl-[acyl-carrier protein] methyl ester. Enoylpimeloyl-[acp] methyl ester + NADPH + H+ <=> Pimeloyl-[acyl-carrier protein] methyl ester + NADP+ (R10122, EC 1.3.1.10). Catalysed by enoyl-[acyl-carrier protein] reductase I: R6U77_17975.
10. Pimeloyl-[acyl-carrier protein] methyl ester <=> Pimeloyl-[acyl-carrier protein]. Reaction R09725. No gene is listed for this step.

Reaction sequence 54 (genes listed for only part of it)
1. L-Leucine <=> 4-Methyl-2-oxopentanoate. L-Leucine + 2-Oxoglutarate <=> 4-Methyl-2-oxopentanoate + L-Glutamate (R01090, EC 2.6.1.42). Catalysed by branched-chain amino acid aminotransferase: R6U77_12165.
2. 4-Methyl-2-oxopentanoate + Enzyme N6-(lipoyl)lysine => [Dihydrolipoyllysine-residue (2-methylpropanoyl)transferase] S-(3-methylbutanoyl)dihydrolipoyllysine. 4-Methyl-2-oxopentanoate + Thiamin diphosphate <=> 3-Methyl-1-hydroxybutyl-ThPP + CO2 (R07601, EC 1.2.4.4). Catalysed by 2-oxoisovalerate dehydrogenase E1 component subunit alpha: R6U77_13745; 2-oxoisovalerate dehydrogenase E1 component subunit beta: R6U77_13750. Then: 3-Methyl-1-hydroxybutyl-ThPP + Enzyme N6-(lipoyl)lysine <=> [Dihydrolipoyllysine-residue (2-methylpropanoyl)transferase] S-(3-methylbutanoyl)dihydrolipoyllysine + Thiamin diphosphate (R07602, EC 1.2.4.4). Catalysed by 2-oxoisovalerate dehydrogenase E1 component subunit alpha: R6U77_13745; 2-oxoisovalerate dehydrogenase E1 component subunit beta: R6U77_13750.
3. [Dihydrolipoyllysine-residue (2-methylpropanoyl)transferase] S-(3-methylbutanoyl)dihydrolipoyllysine <=> 3-Methylbutanoyl-CoA + Enzyme N6-(dihydrolipoyl)lysine. 3-Methylbutanoyl-CoA + Enzyme N6-(dihydrolipoyl)lysine <=> CoA + [Dihydrolipoyllysine-residue (2-methylpropanoyl)transferase] S-(3-methylbutanoyl)dihydrolipoyllysine (R04097, EC 2.3.1.168). Catalysed by 2-oxoisovalerate dehydrogenase E2 component (dihydrolipoyl transacylase): R6U77_13755.
4. Enzyme N6-(dihydrolipoyl)lysine <=> Enzyme N6-(lipoyl)lysine. Reaction R07618 (lpdA), as in step 6 of reaction sequence 3.
5. From the product of step 3: 3-Methylbutanoyl-CoA <=> 3-Methylcrotonyl-CoA. 3-Methylbutanoyl-CoA + FAD <=> 3-Methylcrotonyl-CoA + FADH2 (R04095, EC 1.3.8.7). Catalysed by acyl-CoA dehydrogenase: R6U77_16930.
6. 3-Methylcrotonyl-CoA <=> 3-Methylglutaconyl-CoA. Reaction R04138. No gene is listed for this step.
7. 3-Methylglutaconyl-CoA <=> (S)-3-Hydroxy-3-methylglutaryl-CoA. Reaction R02085. No gene is listed for this step.
8. (S)-3-Hydroxy-3-methylglutaryl-CoA <=> Acetoacetate. (S)-3-Hydroxy-3-methylglutaryl-CoA <=> Acetyl-CoA + Acetoacetate (R01360, EC 4.1.3.4). Catalysed by hydroxymethylglutaryl-CoA lyase: R6U77_14790.

Reaction sequence 55 (genes listed for only part of it)
1. Sulfur-carrier protein <=> Adenylyl-[sulfur-carrier protein]. Sulfur-carrier protein + ATP <=> Adenylyl-[sulfur-carrier protein] + Diphosphate (R07459, EC 2.7.7.73). Catalysed by sulfur carrier protein ThiS adenylyltransferase: R6U77_16915.
2. Adenylyl-[sulfur-carrier protein] <=> Thiocarboxy-[sulfur-carrier protein]. [Enzyme]-S-sulfanylcysteine + Adenylyl-[sulfur-carrier protein] + Reduced acceptor <=> AMP + Thiocarboxy-[sulfur-carrier protein] + [Enzyme]-cysteine + Acceptor (R07461, EC 2.8.1.4). Catalysed by tRNA uracil 4-sulfurtransferase: thiI (R6U77_12065).
3. New starting compound: Glycine <=> Iminoglycine. Glycine + Oxygen <=> Iminoglycine + Hydrogen peroxide (R07463, EC 1.4.3.19). Catalysed by glycine oxidase: thiO (R6U77_16900).
4. 1-Deoxy-D-xylulose 5-phosphate + Iminoglycine + Thiocarboxy-[sulfur-carrier protein] <=> 2-[(2R,5Z)-2-Carboxy-4-methylthiazol-5(2H)-ylidene]ethyl phosphate. 1-Deoxy-D-xylulose 5-phosphate + Iminoglycine + Thiocarboxy-[sulfur-carrier protein] <=> 2-[(2R,5Z)-2-Carboxy-4-methylthiazol-5(2H)-ylidene]ethyl phosphate + Sulfur-carrier protein + 2 H2O (R10247, EC 2.8.1.10). Catalysed by thiazole synthase: R6U77_16910.
5. 2-[(2R,5Z)-2-Carboxy-4-methylthiazol-5(2H)-ylidene]ethyl phosphate <=> 2-(2-Carboxy-4-methylthiazol-5-yl)ethyl phosphate (R09977, EC 5.3.99.10). Catalysed by thiazole tautomerase (transcriptional regulator TenI): R6U77_16895.
6. New starting compound: Aminoimidazole ribotide <=> 4-Amino-2-methyl-5-(phosphooxymethyl)pyrimidine. Reaction R03472. No gene is listed for this step.
7. 4-Amino-2-methyl-5-(phosphooxymethyl)pyrimidine <=> 4-Amino-5-hydroxymethyl-2-methylpyrimidine diphosphate. Reaction R04509 (thiD), as in step 3 of reaction sequence 36.
8. 4-Amino-5-hydroxymethyl-2-methylpyrimidine diphosphate + 2-(2-Carboxy-4-methylthiazol-5-yl)ethyl phosphate <=> Thiamin monophosphate. 4-Amino-5-hydroxymethyl-2-methylpyrimidine diphosphate + 2-(2-Carboxy-4-methylthiazol-5-yl)ethyl phosphate <=> Thiamin monophosphate + Diphosphate + CO2 (R10712, EC 2.5.1.3). Catalysed by thiamine-phosphate pyrophosphorylase: thiE.
9. Thiamin monophosphate <=> Thiamin diphosphate. Reaction R00617. No gene is listed for this step.

Reaction sequence 56
1. L-Glutamine <=> Carbamoyl phosphate. 2 ATP + L-Glutamine + HCO3- + H2O <=> 2 ADP + Orthophosphate + L-Glutamate + Carbamoyl phosphate (R00575, EC 6.3.5.5). Catalysed by carbamoyl-phosphate synthase large subunit: carB (R6U77_19340); carbamoyl-phosphate synthase small subunit: R6U77_19345.
2. Carbamoyl phosphate <=> N-Carbamoyl-L-aspartate. Carbamoyl phosphate + L-Aspartate <=> Orthophosphate + N-Carbamoyl-L-aspartate (R01397, EC 2.1.3.2). Catalysed by aspartate carbamoyltransferase catalytic subunit: R6U77_19355.
3. N-Carbamoyl-L-aspartate <=> (S)-Dihydroorotate. (S)-Dihydroorotate + H2O <=> N-Carbamoyl-L-aspartate (R01993, EC 3.5.2.3). Catalysed by dihydroorotase: R6U77_00155, R6U77_19350.
4. (S)-Dihydroorotate <=> Orotate. (S)-Dihydroorotate + NAD+ <=> Orotate + H+ + NADH (R01869, EC 1.3.1.14). Catalysed by dihydroorotate dehydrogenase electron transfer subunit: R6U77_19335; dihydroorotate dehydrogenase (NAD+) catalytic subunit: R6U77_19330.
5. Orotate + 5-Phospho-alpha-D-ribose 1-diphosphate <=> Orotidine 5'-phosphate. Orotidine 5'-phosphate + Diphosphate <=> Orotate + 5-Phospho-alpha-D-ribose 1-diphosphate (R01870, EC 2.4.2.10). Catalysed by orotate phosphoribosyltransferase: pyrE (R6U77_19320).
6. Orotidine 5'-phosphate <=> UMP. Orotidine 5'-phosphate <=> UMP + CO2 (R00965, EC 4.1.1.23). Catalysed by orotidine-5'-phosphate decarboxylase: pyrF (R6U77_19325).

Reaction sequence 57 (genes listed for only part of it)
1. L-Tryptophan <=> L-Formylkynurenine. L-Tryptophan + Oxygen <=> L-Formylkynurenine (R00678, EC 1.13.11.11). Catalysed by tryptophan 2,3-dioxygenase: kynA (R6U77_10385).
2. L-Formylkynurenine <=> L-Kynurenine. L-Formylkynurenine + H2O <=> Formate + L-Kynurenine (R01959, EC 3.5.1.9). Catalysed by arylformamidase: kynB (R6U77_10380).
3. L-Kynurenine <=> 3-Hydroxy-L-kynurenine. Reaction R01960. No gene is listed for this step.
4. 3-Hydroxy-L-kynurenine <=> 3-Hydroxyanthranilate. 3-Hydroxy-L-kynurenine + H2O <=> 3-Hydroxyanthranilate + L-Alanine (R02668, EC 3.7.1.3). Catalysed by kynureninase: kynU (R6U77_10375), kynU (R6U77_10580).
5. 3-Hydroxyanthranilate <=> 2-Amino-3-carboxymuconate semialdehyde. Reaction R02665. No gene is listed for this step.
6. 2-Amino-3-carboxymuconate semialdehyde <=> Quinolinate. Quinolinate + H2O <=> 2-Amino-3-carboxymuconate semialdehyde (R04293). Non-enzymatic.
7. Quinolinate <=> Nicotinate D-ribonucleotide. Reaction R03348 (nadC), as in step 3 of reaction sequence 22.
8. Nicotinate D-ribonucleotide <=> Deamino-NAD+. Reaction R03005 (R6U77_17260, nadR), as in step 4 of reaction sequence 22.
9. Deamino-NAD+ <=> NAD+. Reaction R00189 (nadE), as in step 5 of reaction sequence 22.

Reaction sequence 58 (genes listed for only part of it)
1. GTP <=> Formamidopyrimidine nucleoside triphosphate. Reaction R00428 (folE), as in step 1 of reaction sequence 4.
2. Formamidopyrimidine nucleoside triphosphate <=> 2,5-Diaminopyrimidine nucleoside triphosphate. Reaction R05046 (folE), as in step 2 of reaction sequence 4.
3. 2,5-Diaminopyrimidine nucleoside triphosphate <=> 2,5-Diamino-6-(5'-triphosphoryl-3',4'-trihydroxy-2'-oxopentyl)-amino-4-oxopyrimidine. Reaction R05048 (folE), as in step 3 of reaction sequence 4.
4. 2,5-Diamino-6-(5'-triphosphoryl-3',4'-trihydroxy-2'-oxopentyl)-amino-4-oxopyrimidine <=> 7,8-Dihydroneopterin 3'-triphosphate. Reaction R04639 (folE), as in step 4 of reaction sequence 4.
5. 7,8-Dihydroneopterin 3'-triphosphate <=> 6-Carboxy-5,6,7,8-tetrahydropterin. Reaction R09959. No gene is listed for this step.
6. 6-Carboxy-5,6,7,8-tetrahydropterin <=> 7-Carboxy-7-carbaguanine. Reaction R10002. No gene is listed for this step.
7. 7-Carboxy-7-carbaguanine <=> 7-Cyano-7-carbaguanine. 2 ATP + Ammonia + 7-Carboxy-7-carbaguanine <=> 2 AMP + 2 Diphosphate + 7-Cyano-7-carbaguanine (R09978, EC 6.3.4.20). Catalysed by 7-cyano-7-deazaguanine synthase: queC (R6U77_17945).
8. 7-Cyano-7-carbaguanine <=> 7-Aminomethyl-7-carbaguanine. 7-Aminomethyl-7-carbaguanine + 2 NADP+ <=> 7-Cyano-7-carbaguanine + 2 NADPH + 2 H+ (R07605, EC 1.7.1.13). Catalysed by 7-cyano-7-deazaguanine reductase: queF (R6U77_17950).

Reaction sequence 59 (genes listed for only part of it)
1. Oxaloacetate + Propanoyl-CoA <=> 2-Methylcitrate. 2-Methylcitrate + CoA <=> Propanoyl-CoA + Oxaloacetate + H2O (R00931, EC 2.3.3.5). Catalysed by 2-methylcitrate synthase: citZ.
2. 2-Methylcitrate <=> 2-Methyl-trans-aconitate. Reaction R11263. No gene is listed for this step.
3. 2-Methyl-trans-aconitate <=> (Z)-But-2-ene-1,2,3-tricarboxylate. Reaction R11264. No gene is listed for this step.
4. (Z)-But-2-ene-1,2,3-tricarboxylate <=> (2S,3R)-3-Hydroxybutane-1,2,3-tricarboxylate. (2S,3R)-3-Hydroxybutane-1,2,3-tricarboxylate <=> (Z)-But-2-ene-1,2,3-tricarboxylate + H2O (R04425, EC 4.2.1.99). Catalysed by aconitate hydratase A / 2-methylisocitrate dehydratase: acnA.
5. (2S,3R)-3-Hydroxybutane-1,2,3-tricarboxylate <=> Succinate. Reaction R00409. No gene is listed for this step.
6. Succinate <=> Fumarate. Reaction R02164 (sdhA, sdhB, R6U77_12635), as in step 8 of reaction sequence 3.
7. Fumarate <=> (S)-Malate. Reaction R01082 (R6U77_08875, fumC), as in step 9 of reaction sequence 3.
8. (S)-Malate <=> Oxaloacetate. Reaction R00342 (mdh), as in step 10 of reaction sequence 3. Alternatively: Reaction R00361 (R6U77_05515), as in step 10 of reaction sequence 3.

Reaction sequence 60 (genes listed for only part of it)
1. UDP <=> dUDP. Reaction R02018 (nrdE, nrdF), as in step 7 of reaction sequence 13.
2. dUDP <=> dUTP. Reaction R02331 (ndk), as in step 8 of reaction sequence 13.
3. dUTP <=> dUMP. Reaction R02100. No gene is listed for this step.
4. dUMP <=> dTMP. dUMP + 5,10-Methylenetetrahydrofolate <=> Dihydrofolate + dTMP (R02101, EC 2.1.1.45). Catalysed by thymidylate synthase: R6U77_15485.
5. dTMP <=> dTDP. ATP + dTMP <=> ADP + dTDP (R02094, EC 2.7.4.9). Catalysed by dTMP kinase: tmk (R6U77_04585).
6. dTDP <=> dTTP. ATP + dTDP <=> ADP + dTTP (R02093, EC 2.7.4.6). Catalysed by nucleoside-diphosphate kinase: ndk.

Reaction sequence 61 (genes listed for only part of it)
1. L-Methionine <=> S-Adenosyl-L-methionine. Orthophosphate + Diphosphate + S-Adenosyl-L-methionine <=> ATP + L-Methionine + H2O (R00177, EC 2.5.1.6). Catalysed by S-adenosylmethionine synthetase: metK (R6U77_11550).
2. S-Adenosyl-L-methionine <=> S-Adenosyl-L-homocysteine (R10404, EC 2.1.1.-). Catalysed by putative AdoMet-dependent methyltransferase: R6U77_14945.
3. S-Adenosyl-L-homocysteine <=> S-Ribosyl-L-homocysteine. S-Adenosyl-L-homocysteine + H2O <=> S-Ribosyl-L-homocysteine + Adenine (R00194, EC 3.2.2.9). Catalysed by adenosylhomocysteine nucleosidase: R6U77_06535, mtnN (R6U77_17300).
4. S-Ribosyl-L-homocysteine <=> L-Homocysteine. S-Ribosyl-L-homocysteine <=> (S)-4,5-Dihydroxypentane-2,3-dione + L-Homocysteine (R01291, EC 4.4.1.21). Catalysed by S-ribosylhomocysteine lyase: R6U77_09760.
5. L-Homocysteine <=> L-Cystathionine. Reaction R10305. No gene is listed for this step.
6. L-Cystathionine <=> L-Cysteine. Reaction R01001. No gene is listed for this step.

Reaction sequence 62 (genes listed for only part of it)
1. D-Glucose 1-phosphate <=> CDP-glucose. CTP + D-Glucose 1-phosphate <=> Diphosphate + CDP-glucose (R00956, EC 2.7.7.33). Catalysed by glucose-1-phosphate cytidylyltransferase: rfbF (R6U77_01525).
2. CDP-glucose <=> CDP-4-dehydro-6-deoxy-D-glucose. CDP-glucose <=> CDP-4-dehydro-6-deoxy-D-glucose + H2O (R02426, EC 4.2.1.45). Catalysed by CDP-glucose 4,6-dehydratase: rfbG (R6U77_01520).
3. CDP-4-dehydro-6-deoxy-D-glucose <=> CDP-4-dehydro-3,6-dideoxy-D-glucose. CDP-4-dehydro-3,6-dideoxy-D-glucose + NAD+ + H2O <=> CDP-4-dehydro-6-deoxy-D-glucose + NADH + H+ (R03391, EC 1.17.1.1). Catalysed by CDP-4-dehydro-6-deoxyglucose reductase, E1: rfbH (R6U77_01530). Alternatively: CDP-4-dehydro-3,6-dideoxy-D-glucose + NADP+ + H2O <=> CDP-4-dehydro-6-deoxy-D-glucose + NADPH + H+ (R03392, EC 1.17.1.1). Catalysed by CDP-4-dehydro-6-deoxyglucose reductase, E1: rfbH.
4. CDP-4-dehydro-3,6-dideoxy-D-glucose <=> CDP-abequose. Reaction R08711. No gene is listed for this step.

Reaction sequence 63
1. Chorismate <=> Prephenate (R01715, EC 5.4.99.5). Catalysed by chorismate mutase: aroH (R6U77_17775); chorismate mutase: R6U77_13075; 3-deoxy-7-phosphoheptulonate synthase / chorismate mutase: R6U77_11835.
2. Prephenate <=> Phenylpyruvate. Prephenate <=> Phenylpyruvate + H2O + CO2 (R01373, EC 4.2.1.51). Catalysed by prephenate dehydratase: pheA (R6U77_13080).
3. Phenylpyruvate <=> L-Phenylalanine. L-Phenylalanine + 2-Oxoglutarate <=> Phenylpyruvate + L-Glutamate (R00694, EC 2.6.1.1, 2.6.1.9). Catalysed by aspartate aminotransferase: R6U77_13345; histidinol-phosphate aminotransferase: hisC.

Reaction sequence 64
1. Chorismate <=> Prephenate. Reaction R01715 (aroH, R6U77_13075, R6U77_11835), as in step 1 of reaction sequence 63.
2. Prephenate <=> 3-(4-Hydroxyphenyl)pyruvate. Prephenate + NAD+ <=> 3-(4-Hydroxyphenyl)pyruvate + CO2 + NADH + H+ (R01728, EC 1.3.1.12). Catalysed by prephenate dehydrogenase: R6U77_17765.
3. 3-(4-Hydroxyphenyl)pyruvate <=> L-Tyrosine. L-Tyrosine + 2-Oxoglutarate <=> 3-(4-Hydroxyphenyl)pyruvate + L-Glutamate (R00734, EC 2.6.1.1, 2.6.1.9). Catalysed by aspartate aminotransferase: R6U77_13345; histidinol-phosphate aminotransferase: hisC.

Reaction sequence 65
1. Dimethylallyl diphosphate + Isopentenyl diphosphate <=> Geranyl diphosphate. Dimethylallyl diphosphate + Isopentenyl diphosphate <=> Diphosphate + Geranyl diphosphate (R01658, EC 2.5.1.1). Catalysed by geranylgeranyl diphosphate synthase, type II: R6U77_13685.
2. Geranyl diphosphate + Isopentenyl diphosphate <=> trans,trans-Farnesyl diphosphate. Geranyl diphosphate + Isopentenyl diphosphate <=> Diphosphate + trans,trans-Farnesyl diphosphate (R02003, EC 2.5.1.10). Catalysed by geranylgeranyl diphosphate synthase, type II: R6U77_13685.
3. trans,trans-Farnesyl diphosphate + Isopentenyl diphosphate <=> Geranylgeranyl diphosphate. trans,trans-Farnesyl diphosphate + Isopentenyl diphosphate <=> Diphosphate + Geranylgeranyl diphosphate (R02061, EC 2.5.1.29). Catalysed by geranylgeranyl diphosphate synthase, type II: R6U77_13685.

Reaction sequence 66 (genes listed for only part of it)
1. Pantothenate <=> D-4'-Phosphopantothenate. ATP + Pantothenate <=> ADP + D-4'-Phosphopantothenate (R03018, EC 2.7.1.33). Catalysed by type III pantothenate kinase: R6U77_04285; type II pantothenate kinase: coaW (R6U77_15925).
2. D-4'-Phosphopantothenate <=> (R)-4'-Phosphopantothenoyl-L-cysteine. Reaction R04230 or R04231. No gene is listed for this step.
3. (R)-4'-Phosphopantothenoyl-L-cysteine <=> Pantetheine 4'-phosphate. Reaction R03269. No gene is listed for this step.
4. Pantetheine 4'-phosphate <=> Dephospho-CoA. ATP + Pantetheine 4'-phosphate <=> Diphosphate + Dephospho-CoA (R03035, EC 2.7.7.3). Catalysed by pantetheine-phosphate adenylyltransferase: coaD (R6U77_19575).
5. Dephospho-CoA <=> CoA. ATP + Dephospho-CoA <=> ADP + CoA (R00130, EC 2.7.1.24). Catalysed by dephospho-CoA kinase: coaE (R6U77_12265).

Reaction sequence 67
1. Propanoyl-CoA <=> (S)-Methylmalonyl-CoA. ATP + Propanoyl-CoA + HCO3- <=> ADP + Orthophosphate + (S)-Methylmalonyl-CoA (R01859, EC 6.4.1.3). Catalysed by propionyl-CoA carboxylase beta subunit: R6U77_13795.
2. (S)-Methylmalonyl-CoA <=> (R)-Methylmalonyl-CoA. (R)-Methylmalonyl-CoA <=> (S)-Methylmalonyl-CoA (R02765, EC 5.1.99.1). Catalysed by methylmalonyl-CoA/ethylmalonyl-CoA epimerase: mce (R6U77_13790).
3. (R)-Methylmalonyl-CoA <=> Succinyl-CoA (R00833, EC 5.4.99.2). Catalysed by methylmalonyl-CoA mutase: R6U77_13760, scpA (R6U77_13765).

Reaction sequence 68 (genes listed for only part of it)
1. Pyruvate <=> (R)-2-Methylmalate. Reaction R07399. No gene is listed for this step.
2. (R)-2-Methylmalate <=> 2-Methylmaleate. (R)-2-Methylmalate <=> 2-Methylmaleate + H2O (R03896, EC 4.2.1.35). Catalysed by 3-isopropylmalate/(R)-2-methylmalate dehydratase large subunit: leuC; 3-isopropylmalate/(R)-2-methylmalate dehydratase small subunit: leuD.
3. 2-Methylmaleate <=> D-erythro-3-Methylmalate. 2-Methylmaleate + H2O <=> D-erythro-3-Methylmalate (R03898, EC 4.2.1.35). Catalysed by 3-isopropylmalate/(R)-2-methylmalate dehydratase large subunit: leuC; 3-isopropylmalate/(R)-2-methylmalate dehydratase small subunit: leuD.
4. D-erythro-3-Methylmalate <=> 2-Oxobutanoate. 2-Oxobutanoate + CO2 + NADH + H+ <=> D-erythro-3-Methylmalate + NAD+ (R00994, EC 1.1.1.85). Catalysed by 3-isopropylmalate dehydrogenase: leuB.

Reaction sequence 69 (genes listed for only part of it)
1. alpha-D-Glucose <=> alpha-D-Glucose 6-phosphate. Reaction R01786 or R02189. No gene is listed for this step.
2. alpha-D-Glucose 6-phosphate <=> D-Glucose 1-phosphate. D-Glucose 1-phosphate <=> alpha-D-Glucose 6-phosphate (R00959, EC 5.4.2.2). Catalysed by phosphoglucomutase: R6U77_01465, R6U77_01840.
3. D-Glucose 1-phosphate <=> UDP-glucose. UTP + D-Glucose 1-phosphate <=> Diphosphate + UDP-glucose (R00289, EC 2.7.7.9). Catalysed by UTP--glucose-1-phosphate uridylyltransferase: galU (R6U77_01855).

Further reactions
* Propenoyl-CoA <=> Propanoyl-CoA. Propanoyl-CoA + NADP+ <=> Propenoyl-CoA + NADPH + H+ (R00919, EC 1.3.1.-). Catalysed by acrylyl-CoA reductase (NADPH): R6U77_14140.
* trans,trans-Farnesyl diphosphate <=> Presqualene diphosphate. 2 trans,trans-Farnesyl diphosphate <=> Diphosphate + Presqualene diphosphate (R00702, EC 2.5.1.21). Catalysed by farnesyl-diphosphate farnesyltransferase: R6U77_15935.
* Presqualene diphosphate <=> Squalene. Presqualene diphosphate + NADPH + H+ <=> Diphosphate + Squalene + NADP+ (R02872, EC 2.5.1.21). Catalysed by farnesyl-diphosphate farnesyltransferase: R6U77_15935.
* Catechol <=> 2-Hydroxymuconate semialdehyde. Catechol + Oxygen <=> 2-Hydroxymuconate semialdehyde (R00816, EC 1.13.11.2). Catalysed by catechol 2,3-dioxygenase: R6U77_09385.
* 2-Hydroxymuconate <=> gamma-Oxalocrotonate (R03966, EC 5.3.2.6). Catalysed by 4-oxalocrotonate tautomerase: R6U77_02400.
* gamma-Oxalocrotonate <=> 2-Hydroxy-2,4-pentadienoate. gamma-Oxalocrotonate <=> 2-Hydroxy-2,4-pentadienoate + CO2 (R02602, EC 4.1.1.77). Catalysed by 2-oxo-3-hexenedioate decarboxylase: R6U77_10600.
* Acetaldehyde <=> Acetyl-CoA. Acetaldehyde + CoA + NAD+ <=> Acetyl-CoA + NADH + H+ (R00228, EC 1.2.1.10). Catalysed by acetaldehyde dehydrogenase (acetylating): R6U77_17030.
* 4-Methylcatechol <=> 2-Hydroxy-5-methyl-cis,cis-muconic semialdehyde. 4-Methylcatechol + Oxygen <=> 2-Hydroxy-5-methyl-cis,cis-muconic semialdehyde (R05295, EC 1.13.11.2). Catalysed by catechol 2,3-dioxygenase: R6U77_09385.
* 2-Hydroxy-5-methyl-cis,cis-muconate <=> 2-Oxo-5-methyl-cis-muconate (R05389, EC 5.3.2.6). Catalysed by 4-oxalocrotonate tautomerase: R6U77_02400.
* 2-Oxo-5-methyl-cis-muconate <=> 2-Hydroxy-cis-hex-2,4-dienoate. 2-Oxo-5-methyl-cis-muconate <=> 2-Hydroxy-cis-hex-2,4-dienoate + CO2 (R05374, EC 4.1.1.77). Catalysed by 2-oxo-3-hexenedioate decarboxylase: R6U77_10600.
* 3-Oxo-OPC8-CoA <=> OPC6-CoA. OPC6-CoA + Acetyl-CoA <=> CoA + 3-Oxo-OPC8-CoA (R07891, EC 2.3.1.16). Catalysed by acetyl-CoA acyltransferase: R6U77_10440, R6U77_10645.
* 3-Oxo-OPC6-CoA <=> OPC4-CoA. OPC4-CoA + Acetyl-CoA <=> CoA + 3-Oxo-OPC6-CoA (R07895, EC 2.3.1.16). Catalysed by acetyl-CoA acyltransferase: R6U77_10440, R6U77_10645.
* 3-Oxo-OPC4-CoA <=> (+)-7-Isojasmonic acid CoA. (+)-7-Isojasmonic acid CoA + Acetyl-CoA <=> CoA + 3-Oxo-OPC4-CoA (R07899, EC 2.3.1.16). Catalysed by acetyl-CoA acyltransferase: R6U77_10440, R6U77_10645.
* Pyruvate <=> Oxaloacetate. ATP + Pyruvate + HCO3- <=> ADP + Orthophosphate + Oxaloacetate (R00344, EC 6.4.1.1). Catalysed by pyruvate carboxylase: pyc (R6U77_19685).
* (2S)-Ethylmalonyl-CoA <=> (2R)-Ethylmalonyl-CoA (R09979, EC 5.1.99.1). Catalysed by methylmalonyl-CoA/ethylmalonyl-CoA epimerase: mce.

The pathway described above: Metabolic pathways - Lysinibacillus louembei
KEGG pathway llb01100
